Pathway: Biosynthesis of cofactors - Trichoderma asperellum (part 1 of 2)
KEGG pathway tasp01240
Organism: Trichoderma asperellum (Eukaryotes > Fungi > Ascomycetes > Sordariomycetes)
The steps and any description are KEGG's general ones. This genome's genes are matched to them by orthology.
Class: Pathway map

## Heme biosynthesis, animals and fungi, glycine => heme (module M00868, complete in this genome)
Step 1: Glycine => 5-Aminolevulinate. Succinyl-CoA + Glycine <=> 5-Aminolevulinate + CoA + CO2 (R00830, EC 2.3.1.37). Catalysed by 5-aminolevulinate synthase: ALV1 (36613137).
Step 2: 5-Aminolevulinate => Porphobilinogen. 2 5-Aminolevulinate <=> Porphobilinogen + 2 H2O (R00036, EC 4.2.1.24). Catalysed by porphobilinogen synthase: HEM2 (36619368).
Step 3: Porphobilinogen => Hydroxymethylbilane. 4 Porphobilinogen + H2O <=> Hydroxymethylbilane + 4 Ammonia (R00084, EC 2.5.1.61). Catalysed by hydroxymethylbilane synthase: TrAFT101_006083 (36610869), TrAFT101_008312 (36618047).
Step 4: Hydroxymethylbilane => Uroporphyrinogen III. Hydroxymethylbilane <=> Uroporphyrinogen III + H2O (R03165, EC 4.2.1.75). Catalysed by uroporphyrinogen-III synthase: TrAFT101_003287 (36607719).
Step 5: Uroporphyrinogen III => Coproporphyrinogen III. Uroporphyrinogen III <=> Coproporphyrinogen III + 4 CO2 (R03197, EC 4.1.1.37). Catalysed by uroporphyrinogen decarboxylase: HEM12 (36612463).
Step 6: Coproporphyrinogen III => Protoporphyrinogen IX. Coproporphyrinogen III + Oxygen <=> Protoporphyrinogen IX + 2 CO2 + 2 H2O (R03220, EC 1.3.3.3). Catalysed by coproporphyrinogen III oxidase: TrAFT101_007440 (36617136).
Step 7: Protoporphyrinogen IX => Protoporphyrin. Protoporphyrinogen IX + 3 Oxygen <=> Protoporphyrin + 3 Hydrogen peroxide (R03222, EC 1.3.3.4). Catalysed by protoporphyrinogen/coproporphyrinogen III oxidase: TrAFT101_003455 (36610578).
Step 8: Protoporphyrin => Heme. Protoporphyrin + Fe2+ <=> Heme + 2 H+ (R00310, EC 4.98.1.1). Catalysed by protoporphyrin/coproporphyrin ferrochelatase: TrAFT101_001281 (36611687).

## Ubiquinone biosynthesis, eukaryotes, 4-hydroxybenzoate + polyprenyl-PP => ubiquinone (module M00128, complete in this genome)
Step 1: 4-Hydroxybenzoate + all-trans-Polyprenyl diphosphate => 4-Hydroxy-3-polyprenylbenzoate. all-trans-Polyprenyl diphosphate + 4-Hydroxybenzoate <=> 4-Hydroxy-3-polyprenylbenzoate + Diphosphate (R05000, EC 2.5.1.39). Catalysed by 4-hydroxybenzoate polyprenyltransferase: TrAFT101_007464 (36618354).
Step 2: 4-Hydroxy-3-polyprenylbenzoate => 3,4-Dihydroxy-5-polyprenylbenzoate. 4-Hydroxy-3-polyprenylbenzoate + 2 Reduced [2Fe-2S] ferredoxin + Oxygen + 2 H+ <=> 3,4-Dihydroxy-5-polyprenylbenzoate + 2 Oxidized [2Fe-2S] ferredoxin + H2O (R08770, EC 1.14.15.45). Catalysed by 4-hydroxy-3-polyprenylbenzoate 5-hydroxylase / 2-methoxy-6-polyprenylphenol 4-hydroxylase: TrAFT101_003846 (36617614).
Step 3: 3,4-Dihydroxy-5-polyprenylbenzoate => 3-Methoxy-4-hydroxy-5-polyprenylbenzoate. 3,4-Dihydroxy-5-polyprenylbenzoate + S-Adenosyl-L-methionine <=> 3-Methoxy-4-hydroxy-5-polyprenylbenzoate + S-Adenosyl-L-homocysteine (R08771, EC 2.1.1.114). Catalysed by polyprenyldihydroxybenzoate methyltransferase / 3-demethylubiquinol 3-O-methyltransferase: TrAFT101_002770 (36607815).
Step 4: 3-Methoxy-4-hydroxy-5-polyprenylbenzoate => 2-Polyprenyl-6-methoxyphenol. 3-Methoxy-4-hydroxy-5-polyprenylbenzoate <=> 2-Polyprenyl-6-methoxyphenol + CO2 (R08772, EC 4.1.1.130). Catalysed by 4-hydroxy-3-methoxy-5-polyprenylbenzoate decarboxylase: COQ4 (36615788).
Step 5: 2-Polyprenyl-6-methoxyphenol => 2-Methoxy-6-all-trans-polyprenyl-1,4-benzoquinol. 2-Polyprenyl-6-methoxyphenol + 2 Reduced [2Fe-2S] ferredoxin + Oxygen + 2 H+ <=> 2-Methoxy-6-all-trans-polyprenyl-1,4-benzoquinol + 2 Oxidized [2Fe-2S] ferredoxin + H2O (R13426, EC 1.14.15.46). Catalysed by 4-hydroxy-3-polyprenylbenzoate 5-hydroxylase / 2-methoxy-6-polyprenylphenol 4-hydroxylase: TrAFT101_003846.
Step 6: 2-Methoxy-6-all-trans-polyprenyl-1,4-benzoquinol => 5-Methoxy-2-methyl-3-(all-trans-polyprenyl)benzene-1,4-diol. S-Adenosyl-L-methionine + 2-Methoxy-6-all-trans-polyprenyl-1,4-benzoquinol <=> S-Adenosyl-L-homocysteine + 5-Methoxy-2-methyl-3-(all-trans-polyprenyl)benzene-1,4-diol (R09737, EC 2.1.1.201). Catalysed by 2-methoxy-6-polyprenyl-1,4-benzoquinol methylase: TrAFT101_003345 (36611545).
Step 7: 5-Methoxy-2-methyl-3-(all-trans-polyprenyl)benzene-1,4-diol => 2-Polyprenyl-3-methyl-6-methoxy-1,4-benzoquinone. Reaction R13456. No gene is listed for this step.
Step 8: 2-Polyprenyl-3-methyl-6-methoxy-1,4-benzoquinone => 2-Polyprenyl-3-methyl-5-hydroxy-6-methoxy-1,4-benzoquinone. 2-Polyprenyl-3-methyl-6-methoxy-1,4-benzoquinone + NADH + Oxygen <=> 2-Polyprenyl-3-methyl-5-hydroxy-6-methoxy-1,4-benzoquinone + NAD+ + H2O (R13408, EC 1.14.13.253). Catalysed by 3-demethoxyubiquinone 3-hydroxylase (NADH): TrAFT101_007104 (36608915).
Step 9: 2-Polyprenyl-3-methyl-5-hydroxy-6-methoxy-1,4-benzoquinone => Ubiquinone. 2-Polyprenyl-3-methyl-5-hydroxy-6-methoxy-1,4-benzoquinone + S-Adenosyl-L-methionine <=> Ubiquinone + S-Adenosyl-L-homocysteine (R08781, EC 2.1.1.64). Catalysed by polyprenyldihydroxybenzoate methyltransferase / 3-demethylubiquinol 3-O-methyltransferase: TrAFT101_002770.

## Thiamine biosynthesis, pyridoxal-5P => TMP/thiamine/TPP (module M00898, complete in this genome)
Step 1: Glycine + NAD+ => ADP-5-ethyl-4-methylthiazole-2-carboxylate. NAD+ + Glycine + [Protein]-L-cysteine <=> ADP-5-ethyl-4-methylthiazole-2-carboxylate + Nicotinamide + [Protein]-dehydroalanine + 3 H2O (R10685, EC 2.4.2.60). Catalysed by cysteine-dependent adenosine diphosphate thiazole synthase: TrAFT101_006760 (36616857).
Step 2: ADP-5-ethyl-4-methylthiazole-2-carboxylate => 2-(2-Carboxy-4-methylthiazol-5-yl)ethyl phosphate. Reaction R10711. No gene is listed for this step.
Step 3: New starting compound: Pyridoxal phosphate => 4-Amino-2-methyl-5-(phosphooxymethyl)pyrimidine. Pyridoxal phosphate + L-Histidine <=> 4-Amino-2-methyl-5-(phosphooxymethyl)pyrimidine (R10686). Catalysed by pyrimidine precursor biosynthesis enzyme: NMT1_1 (36614486).
Step 4: 4-Amino-2-methyl-5-(phosphooxymethyl)pyrimidine => 4-Amino-5-hydroxymethyl-2-methylpyrimidine diphosphate. ATP + 4-Amino-2-methyl-5-(phosphooxymethyl)pyrimidine <=> ADP + 4-Amino-5-hydroxymethyl-2-methylpyrimidine diphosphate (R04509, EC 2.7.4.7). Catalysed by hydroxymethylpyrimidine/phosphomethylpyrimidine kinase / thiaminase: TrAFT101_011698 (36616956).
Step 5: 4-Amino-5-hydroxymethyl-2-methylpyrimidine diphosphate + 2-(2-Carboxy-4-methylthiazol-5-yl)ethyl phosphate => Thiamin monophosphate. 4-Amino-5-hydroxymethyl-2-methylpyrimidine diphosphate + 2-(2-Carboxy-4-methylthiazol-5-yl)ethyl phosphate <=> Thiamin monophosphate + Diphosphate + CO2 (R10712, EC 2.5.1.3). Catalysed by thiamine-phosphate diphosphorylase / hydroxyethylthiazole kinase: TrAFT101_004056 (36607096).
Step 6: Thiamin monophosphate => Thiamine. Thiamin monophosphate + H2O <=> Thiamine + Orthophosphate (R02135, EC 3.1.3.1). Catalysed by alkaline phosphatase: TrAFT101_011623 (36618456).
Step 7: Thiamine => Thiamin diphosphate. ATP + Thiamine <=> AMP + Thiamin diphosphate (R00619, EC 2.7.6.2). Catalysed by thiamine pyrophosphokinase: TrAFT101_006796 (36611662).

## Adenine ribonucleotide biosynthesis, IMP => ADP,ATP (module M00049, complete in this genome)
Step 1: IMP => N6-(1,2-Dicarboxyethyl)-AMP. GTP + IMP + L-Aspartate <=> GDP + Orthophosphate + N6-(1,2-Dicarboxyethyl)-AMP (R01135, EC 6.3.4.4). Catalysed by adenylosuccinate synthase: TrAFT101_007088 (36609030).
Step 2: N6-(1,2-Dicarboxyethyl)-AMP => AMP. N6-(1,2-Dicarboxyethyl)-AMP <=> Fumarate + AMP (R01083, EC 4.3.2.2). Catalysed by adenylosuccinate lyase: TrAFT101_010926 (36617096).
Step 3: AMP => ADP. ATP + AMP <=> 2 ADP (R00127, EC 2.7.4.3). Catalysed by adenylate kinase: ADK1 (36615213); adenylate kinase: TrAFT101_009077 (36609621). Alternatively: Nucleoside triphosphate + AMP <=> NDP + ADP (R00333, EC 2.7.4.10). Catalysed by nucleoside-triphosphate--adenylate kinase: TrAFT101_005978 (36618186).
Step 4: ADP => ATP. ATP + NDP <=> ADP + Nucleoside triphosphate (R00331, EC 2.7.4.6). Catalysed by nucleoside-diphosphate kinase: NDK1 (36612041).

## Pyrimidine ribonucleotide biosynthesis, UMP => UDP/UTP,CDP/CTP (module M00052, complete in this genome)
Step 1: UMP <=> UDP. ATP + UMP <=> ADP + UDP (R00158, EC 2.7.4.14). Catalysed by UMP-CMP kinase: TrAFT101_002453 (36614701), URA6 (36615669).
Step 2: UDP <=> UTP. ATP + UDP <=> ADP + UTP (R00156, EC 2.7.4.6). Catalysed by nucleoside-diphosphate kinase: NDK1.
Step 3: UTP => CTP. ATP + UTP + Ammonia <=> ADP + Orthophosphate + CTP (R00571, EC 6.3.4.2). Catalysed by CTP synthase: URA7_2 (90967058). Alternatively: ATP + UTP + L-Glutamine + H2O <=> ADP + Orthophosphate + CTP + L-Glutamate (R00573, EC 6.3.4.2). Catalysed by CTP synthase: URA7_2.
Step 4: CTP <=> CDP. ATP + CDP <=> ADP + CTP (R00570, EC 2.7.4.6). Catalysed by nucleoside-diphosphate kinase: NDK1.

## C1-unit interconversion, eukaryotes (module M00141, complete in this genome)
Step 1: Tetrahydrofolate => 5,10-Methylenetetrahydrofolate. 5,10-Methylenetetrahydrofolate + Glycine + H2O <=> Tetrahydrofolate + L-Serine (R00945, EC 2.1.2.1). Catalysed by glycine hydroxymethyltransferase: CBS2 (36615897), TrAFT101_002963 (36618863).
Step 2: 5,10-Methylenetetrahydrofolate <=> 5,10-Methenyltetrahydrofolate. 5,10-Methylenetetrahydrofolate + NADP+ <=> 5,10-Methenyltetrahydrofolate + NADPH (R01220, EC 1.5.1.5). Catalysed by methylenetetrahydrofolate dehydrogenase (NADP+) / methenyltetrahydrofolate cyclohydrolase / formyltetrahydrofolate synthetase: TrAFT101_004153 (36607349).
Step 3: 5,10-Methenyltetrahydrofolate <=> 10-Formyltetrahydrofolate. 5,10-Methenyltetrahydrofolate + H2O <=> 10-Formyltetrahydrofolate + H+ (R01655, EC 3.5.4.9). Catalysed by methylenetetrahydrofolate dehydrogenase (NADP+) / methenyltetrahydrofolate cyclohydrolase / formyltetrahydrofolate synthetase: TrAFT101_004153.
Step 4: 10-Formyltetrahydrofolate => Tetrahydrofolate. Tetrahydrofolate + Formate + ATP <=> ADP + Orthophosphate + 10-Formyltetrahydrofolate (R00943, EC 6.3.4.3). Catalysed by methylenetetrahydrofolate dehydrogenase (NADP+) / methenyltetrahydrofolate cyclohydrolase / formyltetrahydrofolate synthetase: TrAFT101_004153.

## Glutathione biosynthesis, glutamate => glutathione (module M00118, complete in this genome)
Step 1: L-Glutamate => gamma-L-Glutamyl-L-cysteine. ATP + L-Glutamate + L-Cysteine <=> ADP + Orthophosphate + gamma-L-Glutamyl-L-cysteine (R00894, EC 6.3.2.2). Catalysed by glutamate---cysteine ligase catalytic subunit: GCS1 (36611526); glutamate---cysteine ligase regulatory subunit: TrAFT101_003535 (36607173).
Step 2: gamma-L-Glutamyl-L-cysteine => Glutathione. ATP + gamma-L-Glutamyl-L-cysteine + Glycine <=> ADP + Orthophosphate + Glutathione (R00497, EC 6.3.2.3). Catalysed by glutathione synthase: TrAFT101_004052 (36607095).

## Lipoic acid biosynthesis, eukaryotes, octanoyl-ACP => dihydrolipoyl-H (module M00882, complete in this genome)
Step 1: Octanoyl-[acp] => [Glycine cleavage system H]-N6-octanoyl-L-lysine. Octanoyl-[acp] + Glycine cleavage system H <=> [Glycine cleavage system H]-N6-octanoyl-L-lysine + Acyl-carrier protein (R12428, EC 2.3.1.181). Catalysed by lipoyl(octanoyl) transferase 2: TrAFT101_010301 (36615387).
Step 2: [Glycine cleavage system H]-N6-octanoyl-L-lysine => Dihydrolipoylprotein. [Glycine cleavage system H]-N6-octanoyl-L-lysine + [Fe-S] cluster scaffold protein carrying a [4Fe-4S]2+ cluster + 2 S-Adenosyl-L-methionine + 2 Reduced [2Fe-2S] ferredoxin + 8 H+ <=> Dihydrolipoylprotein + [Fe-S] cluster scaffold protein + 2 Hydrogen sulfide + 4 Fe2+ + 2 L-Methionine + 2 5'-Deoxyadenosine + 2 Oxidized [2Fe-2S] ferredoxin (R12424, EC 2.8.1.8). Catalysed by lipoyl synthase: TrAFT101_009898 (36608339).

## Heme biosynthesis, plants and bacteria, glutamate => heme (module M00121, partly present)
Step 1: L-Glutamate => L-Glutamyl-tRNA(Glu). tRNA(Glu) + L-Glutamate + ATP <=> L-Glutamyl-tRNA(Glu) + Diphosphate + AMP (R05578, EC 6.1.1.17). Catalysed by glutamyl-tRNA synthetase: TrAFT101_008454 (36610781), TrAFT101_011643 (36618453).
Step 2: L-Glutamyl-tRNA(Glu) => (S)-4-Amino-5-oxopentanoate. Reaction R04109. No gene is listed for this step.
Step 3: (S)-4-Amino-5-oxopentanoate => 5-Aminolevulinate. 5-Aminolevulinate <=> (S)-4-Amino-5-oxopentanoate (R02272, EC 5.4.3.8). Catalysed by glutamate-1-semialdehyde 2,1-aminomutase: TrAFT101_007200 (36618581).
Step 4: 5-Aminolevulinate => Porphobilinogen. Reaction R00036 (HEM2), as in step 2 of module M00868.
Step 5: Porphobilinogen => Hydroxymethylbilane. Reaction R00084 (TrAFT101_006083, TrAFT101_008312), as in step 3 of module M00868.
Step 6: Hydroxymethylbilane => Uroporphyrinogen III. Reaction R03165 (TrAFT101_003287), as in step 4 of module M00868.
Step 7: Uroporphyrinogen III => Coproporphyrinogen III. Reaction R03197 (HEM12), as in step 5 of module M00868.
Step 8: Coproporphyrinogen III => Protoporphyrinogen IX. Reaction R03220 (TrAFT101_007440), as in step 6 of module M00868.
Step 9: Protoporphyrinogen IX => Protoporphyrin. Reaction R03222 (TrAFT101_003455), as in step 7 of module M00868.
Step 10: Protoporphyrin => Heme. Reaction R00310 (TrAFT101_001281), as in step 8 of module M00868.

## Riboflavin biosynthesis, fungi, GTP => riboflavin/FMN/FAD (module M00911, partly present)
Step 1: GTP => 2,5-Diamino-6-(5-phospho-D-ribosylamino)pyrimidin-4(3H)-one. GTP + 4 H2O <=> Formate + 2,5-Diamino-6-(5-phospho-D-ribosylamino)pyrimidin-4(3H)-one + 2 Orthophosphate (R00425, EC 3.5.4.25). Catalysed by GTP cyclohydrolase II: RIB1 (36608607).
Step 2: 2,5-Diamino-6-(5-phospho-D-ribosylamino)pyrimidin-4(3H)-one => 2,5-Diamino-6-(5-phospho-D-ribitylamino)pyrimidin-4(3H)-one. 2,5-Diamino-6-(5-phospho-D-ribosylamino)pyrimidin-4(3H)-one + NADH + H+ <=> 2,5-Diamino-6-(5-phospho-D-ribitylamino)pyrimidin-4(3H)-one + NAD+ (R09375, EC 1.1.1.302). Catalysed by 2,5-diamino-6-(ribosylamino)-4(3H)-pyrimidinone 5'-phosphate reductase: TrAFT101_000863 (36610605). Alternatively: 2,5-Diamino-6-(5-phospho-D-ribosylamino)pyrimidin-4(3H)-one + NADPH + H+ <=> 2,5-Diamino-6-(5-phospho-D-ribitylamino)pyrimidin-4(3H)-one + NADP+ (R09376, EC 1.1.1.302). Catalysed by 2,5-diamino-6-(ribosylamino)-4(3H)-pyrimidinone 5'-phosphate reductase: TrAFT101_000863.
Step 3: 2,5-Diamino-6-(5-phospho-D-ribitylamino)pyrimidin-4(3H)-one => 5-Amino-6-(5'-phospho-D-ribitylamino)uracil. Reaction R09377. No gene is listed for this step.
Step 4: 5-Amino-6-(5'-phospho-D-ribitylamino)uracil => 5-Amino-6-(1-D-ribitylamino)uracil. Reaction R07280. No gene is listed for this step.
Step 5: New starting compound: D-Ribulose 5-phosphate => L-3,4-Dihydroxybutan-2-one 4-phosphate. D-Ribulose 5-phosphate <=> L-3,4-Dihydroxybutan-2-one 4-phosphate + Formate (R07281, EC 4.1.99.12). Catalysed by 3,4-dihydroxy 2-butanone 4-phosphate synthase: RIB3 (36613276).
Step 6: 5-Amino-6-(1-D-ribitylamino)uracil + L-3,4-Dihydroxybutan-2-one 4-phosphate => 6,7-Dimethyl-8-(D-ribityl)lumazine. 5-Amino-6-(1-D-ribitylamino)uracil + L-3,4-Dihydroxybutan-2-one 4-phosphate <=> 6,7-Dimethyl-8-(D-ribityl)lumazine + 2 H2O + Orthophosphate (R04457, EC 2.5.1.78). Catalysed by 6,7-dimethyl-8-ribityllumazine synthase: TrAFT101_012038 (36617181).
Step 7: 6,7-Dimethyl-8-(D-ribityl)lumazine => Riboflavin. 2 6,7-Dimethyl-8-(D-ribityl)lumazine <=> Riboflavin + 5-Amino-6-(1-D-ribitylamino)uracil (R00066, EC 2.5.1.9). Catalysed by riboflavin synthase: TrAFT101_007294 (36617160).
Step 8: Riboflavin => FMN. ATP + Riboflavin <=> ADP + FMN (R00549, EC 2.7.1.26). Catalysed by riboflavin kinase: FMN1 (36618856).
Step 9: FMN => FAD. ATP + FMN <=> Diphosphate + FAD (R00161, EC 2.7.7.2). Catalysed by FAD synthetase: TrAFT101_007192 (36609429).

## De novo pyrimidine biosynthesis, glutamine (+ PRPP) => UMP (module M00051, partly present)
Step 1: L-Glutamine => Carbamoyl phosphate. 2 ATP + L-Glutamine + HCO3- + H2O <=> 2 ADP + Orthophosphate + L-Glutamate + Carbamoyl phosphate (R00575, EC 6.3.5.5). Catalysed by carbamoyl-phosphate synthase large subunit: ARG4 (36609412); carbamoyl-phosphate synthase small subunit: CPA1 (36613084); carbamoyl-phosphate synthase / aspartate carbamoyltransferase: TrAFT101_001137 (36610030).
Step 2: Carbamoyl phosphate => N-Carbamoyl-L-aspartate. Carbamoyl phosphate + L-Aspartate <=> Orthophosphate + N-Carbamoyl-L-aspartate (R01397, EC 2.1.3.2). Catalysed by carbamoyl-phosphate synthase / aspartate carbamoyltransferase: TrAFT101_001137.
Step 3: N-Carbamoyl-L-aspartate => (S)-Dihydroorotate. (S)-Dihydroorotate + H2O <=> N-Carbamoyl-L-aspartate (R01993, EC 3.5.2.3). Catalysed by dihydroorotase: TrAFT101_006060 (36610867).
Step 4: (S)-Dihydroorotate => Orotate. (S)-Dihydroorotate + Fumarate <=> Orotate + Succinate (R01867, EC 1.3.98.1). Catalysed by dihydroorotate dehydrogenase (fumarate): TrAFT101_007281 (36617164). Alternatively: (S)-Dihydroorotate + Quinone <=> Orotate + Hydroquinone (R01868, EC 1.3.5.2). Catalysed by dihydroorotate dehydrogenase: TrAFT101_007982 (36616725).
Step 5: Orotate + 5-Phospho-alpha-D-ribose 1-diphosphate => Orotidine 5'-phosphate. Orotidine 5'-phosphate + Diphosphate <=> Orotate + 5-Phospho-alpha-D-ribose 1-diphosphate (R01870, EC 2.4.2.10). Catalysed by orotate phosphoribosyltransferase: URA5 (36610018); uridine monophosphate synthetase: PYR4 (36613539).
Step 6: Orotidine 5'-phosphate => UMP. Orotidine 5'-phosphate <=> UMP + CO2 (R00965, EC 4.1.1.23). Catalysed by uridine monophosphate synthetase: PYR4.

## Siroheme biosynthesis, glutamyl-tRNA => siroheme (module M00846, partly present)
Step 1: L-Glutamyl-tRNA(Glu) => (S)-4-Amino-5-oxopentanoate. Reaction R04109. No gene is listed for this step.
Step 2: (S)-4-Amino-5-oxopentanoate => 5-Aminolevulinate. Reaction R02272 (TrAFT101_007200), as in step 3 of module M00121.
Step 3: 5-Aminolevulinate => Porphobilinogen. Reaction R00036 (HEM2), as in step 2 of module M00868.
Step 4: Porphobilinogen => Hydroxymethylbilane. Reaction R00084 (TrAFT101_006083, TrAFT101_008312), as in step 3 of module M00868.
Step 5: Hydroxymethylbilane => Uroporphyrinogen III. Reaction R03165 (TrAFT101_003287), as in step 4 of module M00868.
Step 6: Uroporphyrinogen III => Precorrin 2. 2 S-Adenosyl-L-methionine + Uroporphyrinogen III <=> 2 S-Adenosyl-L-homocysteine + Precorrin 2 (R03194, EC 2.1.1.107). Catalysed by uroporphyrin-III C-methyltransferase: TrAFT101_009905 (36608355).
Step 7: Precorrin 2 => Sirohydrochlorin. Precorrin 2 + NAD+ <=> Sirohydrochlorin + NADH + H+ (R03947, EC 1.3.1.76). Catalysed by precorrin-2 dehydrogenase / sirohydrochlorin ferrochelatase: TrAFT101_002096 (36616175).
Step 8: Sirohydrochlorin => Siroheme. Siroheme + 2 H+ <=> Fe2+ + Sirohydrochlorin (R02864, EC 4.99.1.4). Catalysed by precorrin-2 dehydrogenase / sirohydrochlorin ferrochelatase: TrAFT101_002096.

## Heme biosynthesis, bacteria, glutamyl-tRNA => coproporphyrin III => heme (module M00926, partly present)
Step 1: L-Glutamyl-tRNA(Glu) => (S)-4-Amino-5-oxopentanoate. Reaction R04109. No gene is listed for this step.
Step 2: (S)-4-Amino-5-oxopentanoate => 5-Aminolevulinate. Reaction R02272 (TrAFT101_007200), as in step 3 of module M00121.
Step 3: 5-Aminolevulinate => Porphobilinogen. Reaction R00036 (HEM2), as in step 2 of module M00868.
Step 4: Porphobilinogen => Hydroxymethylbilane. Reaction R00084 (TrAFT101_006083, TrAFT101_008312), as in step 3 of module M00868.
Step 5: Hydroxymethylbilane => Uroporphyrinogen III. Reaction R03165 (TrAFT101_003287), as in step 4 of module M00868.
Step 6: Uroporphyrinogen III => Coproporphyrinogen III. Reaction R03197 (HEM12), as in step 5 of module M00868.
Step 7: Coproporphyrinogen III => Coproporphyrin III. Coproporphyrinogen III + 3 Oxygen <=> Coproporphyrin III + 3 Hydrogen peroxide (R04178, EC 1.3.3.15). Catalysed by protoporphyrinogen/coproporphyrinogen III oxidase: TrAFT101_003455.
Step 8: Coproporphyrin III => Fe-coproporphyrin III. Fe-coproporphyrin III + 2 H+ <=> Coproporphyrin III + Fe2+ (R11329, EC 4.99.1.9). Catalysed by protoporphyrin/coproporphyrin ferrochelatase: TrAFT101_001281.
Step 9: Fe-coproporphyrin III => Heme. Reaction R11522. No gene is listed for this step.
